One subsystem of AGORA2 Escherichia coli P0304777 9, a genome-scale metabolic model of Escherichia coli P0304777 9, version 2.01: 190 reactions and 28 genes (part 1 of 2).

1. 14-methyl-hexa-decanoyl-ACP[acyl-carrier-protein] transferase, EC 2.3.1.180
   14-methyl-hexa-decanoyl-ACP + CoA ⇌ acyl carrier protein + fa12coa,Anteiso-C17:0 CoA Anteisoheptadecanoyl-CoA  (cytosol)
   Genes: ECP03047779_RS06015
   MetaNetX MNXR53361

2. 2-methylbutanoyl-CoA[acyl-carrier-protein] transferase, EC 2.3.1.180
   2-methylbutanoyl-CoA(4-) + acyl carrier protein ⇌ 2-methylbutanoyl-ACP,2-methylbutyryl-ACP + CoA  (cytosol)
   Genes: ECP03047779_RS06015
   MetaNetX MNXR53357

3. 12-methyl-tetra-decanoyl-ACP[acyl-carrier-protein] transferase, EC 2.3.1.180
   12-methyl-tetra-decanoyl-ACP + CoA ⇌ acyl carrier protein + fa4coa,Anteiso-C15:0 CoA Anteisopentadecanoyl-CoA  (cytosol)
   Genes: ECP03047779_RS06015
   MetaNetX MNXR53360

4. 2-methylpropionyl-CoA[acyl-carrier-protein] transferase, EC 2.3.1.180
   acyl carrier protein + isobutyryl-CoA(4-) ⇌ 2-methylpropionyl-ACP,isobutyryl-ACP + CoA  (cytosol)
   Genes: ECP03047779_RS06015
   MetaNetX MNXR53359

5. 14-methyl-pentadecanoyl-ACP[acyl-carrier-protein] transferase, EC 2.3.1.180
   14-methyl-pentadecanoyl-ACP + CoA ⇌ acyl carrier protein + fa6coa,Iso-C16:0 CoA Isohexadecanoyl-CoA  (cytosol)
   Genes: ECP03047779_RS06015
   MetaNetX MNXR53365

6. 15-methyl-hexa-decanoyl-ACP[acyl-carrier-protein] transferase, EC 2.3.1.180
   15-methyl-hexa-decanoyl-ACP + CoA ⇌ acyl carrier protein + fa11coa, Iso-C17:0 CoA Isoheptadecanoyl-CoA  (cytosol)
   Genes: ECP03047779_RS06015
   MetaNetX MNXR53363

7. 13-methyl-tetra-decanoyl-ACP[acyl-carrier-protein] transferase, EC 2.3.1.180
   13-methyl-tetra-decanoyl-ACP + CoA ⇌ acyl carrier protein + fa3coa,Iso-C15:0 CoA Isopentadecanoyl-CoA  (cytosol)
   Genes: ECP03047779_RS06015
   MetaNetX MNXR53362

8. 12-methyl-tridecanoyl-ACP[acyl-carrier-protein] transferase, EC 2.3.1.180
   12-methyl-tridecanoyl-ACP + CoA ⇌ acyl carrier protein + fa1coa,Iso-C14:0 CoA Isotetradecanoyl-CoA  (cytosol)
   Genes: ECP03047779_RS06015
   MetaNetX MNXR53364

9. 3-methylbutanoyl-CoA[acyl-carrier-protein] transferase, EC 2.3.1.180
   acyl carrier protein + Isovaleryl-CoA ⇌ 3-methylbutanoyl-ACP,isovaleryl-ACP + CoA  (cytosol)
   Genes: ECP03047779_RS06015
   MetaNetX MNXR53358

10. hexadecanoyl-ACP[acyl-carrier-protein] transferase, EC 2.3.1.180
   CoA + Palmitoyl-ACP (n-C16:0ACP) ⇌ acyl carrier protein + Palmitoyl-CoA (n-C16:0CoA)  (cytosol)
   Genes: ECP03047779_RS06015
   MetaNetX MNXR78083

11. stearyl-ACP[acyl-carrier-protein] transferase, EC 2.3.1.180
   CoA + Octadecanoyl-ACP (n-C18:0ACP) ⇌ acyl carrier protein + Stearoyl-CoA (n-C18:0CoA)  (cytosol)
   Genes: ECP03047779_RS06015
   MetaNetX MNXR53368

12. tetradecanoyl-ACP[acyl-carrier-protein] transferase, EC 2.3.1.180
   CoA + Myristoyl-ACP (n-C14:0ACP) ⇌ acyl carrier protein + Tetradecanoyl-CoA (n-C14:0CoA)  (cytosol)
   Genes: ECP03047779_RS06015
   MetaNetX MNXR53366

13. myristoyl-1-acylglycerol-3-phosphate O-acyltransferase, EC 2.3.1.51
   1-tetradecanoyl-sn-glycerol 3-phosphate + Tetradecanoyl-CoA (n-C14:0CoA) → CoA + 1,2-ditetradecanoyl-sn-glycerol 3-phosphate  (cytosol)
   Genes: ECP03047779_RS16170
   MetaNetX MNXR94333

14. CDP-diacylglycerol synthetase (n-C14:0), EC 2.7.7.41
   CTP + H+ + 1,2-ditetradecanoyl-sn-glycerol 3-phosphate → CDP-1,2-ditetradecanoylglycerol + Diphosphate  (cytosol)
   Genes: ECP03047779_RS00865 or ECP03047779_RS07815
   MetaNetX MNXR82152

15. CDP-Diacylglycerol pyrophostatase (n-C14:0), EC 3.6.1.26
   CDP-1,2-ditetradecanoylglycerol + H2O → CMP + 2 H+ + 1,2-ditetradecanoyl-sn-glycerol 3-phosphate  (cytosol)
   Genes: ECP03047779_RS20925
   MetaNetX MNXR81884

16. Phosphatidylglycerol synthase (n-C14:0), EC 2.7.8.5
   CDP-1,2-ditetradecanoylglycerol + Glycerol 3-phosphate → CMP + H+ + Phosphatidylglycerophosphate (ditetradecanoyl, n-C14:0)  (cytosol)
   Genes: ECP03047779_RS10550 or ECP03047779_RS07810
   MetaNetX MNXR69693

17. phosphatidylglycerol phosphate phosphatase (n-C14:0), EC 3.1.3.27
   H2O + Phosphatidylglycerophosphate (ditetradecanoyl, n-C14:0) → Phosphatidylglycerol (ditetradecanoyl, n-C14:0) + phosphate  (cytosol)
   Genes: ECP03047779_RS02070 or ECP03047779_RS07305
   MetaNetX MNXR94243

18. myristoyl-cardiolipin synthase, EC 2.7.8.-
   2 Phosphatidylglycerol (ditetradecanoyl, n-C14:0) ⇌ cardiolipin (tetratetradecanoyl, n-C14:0) + Glycerol  (cytosol)
   Genes: ECP03047779_RS04385 or ECP03047779_RS07015
   MetaNetX MNXR94338

19. palmitoyl-cardiolipin synthase, EC 2.7.8.-
   2 Phosphatidylglycerol (dihexadecanoyl, n-C16:0) ⇌ cardiolipin (tetrahexadecanoyl, n-C16:0) + Glycerol  (cytosol)
   Genes: ECP03047779_RS07015 or ECP03047779_RS04385
   MetaNetX MNXR80553

20. stearoyl-cardiolipin synthase, EC 2.7.8.-
   2 Phosphatidylglycerol (dioctadecanoyl, n-C18:0) ⇌ cardiolipin (tetraoctadecanoyl, n-C18:0) + Glycerol  (cytosol)
   Genes: ECP03047779_RS07015 or ECP03047779_RS04385
   MetaNetX MNXR80555

21. anteisopentadecanoyl-cardiolipin synthase, EC 2.7.8.-
   2 Phosphatidylglycerol (12-methyl-tetradecanoyl, anteiso-C15) ⇌ cardiolipin (12-methyl-tetradecanoyl, anteiso-C15) + Glycerol  (cytosol)
   Genes: ECP03047779_RS07015 or ECP03047779_RS04385
   MetaNetX MNXR80560

22. anteisoheptadecanoyl-cardiolipin synthase, EC 2.7.8.-
   2 Phosphatidylglycerol (14-methyl-hexadecanoyl, anteiso-C17) ⇌ cardiolipin (14-methyl-hexadecanoyl, anteiso-C17) + Glycerol  (cytosol)
   Genes: ECP03047779_RS07015 or ECP03047779_RS04385
   MetaNetX MNXR80557

23. isotetradecanoyl-cardiolipin synthase, EC 2.7.8.-
   2 Phosphatidylglycerol (12-methyltridecanoyl, iso-C14) ⇌ cardiolipin (12-methyl-tridecanoyl, iso-C14) + Glycerol  (cytosol)
   Genes: ECP03047779_RS07015 or ECP03047779_RS04385
   MetaNetX MNXR80558

24. isopentadecanoyl-cardiolipin synthase, EC 2.7.8.-
   2 Phosphatidylglycerol (13-methyltetradecanoyl, iso-C15) ⇌ cardiolipin (13-methyl-tetradecanoyl, iso-C15) + Glycerol  (cytosol)
   Genes: ECP03047779_RS04385 or ECP03047779_RS07015
   MetaNetX MNXR80559

25. isohexadecanoyl-cardiolipin synthase, EC 2.7.8.-
   2 Phosphatidylglycerol (14-methylpentadecanoyl, iso-C16) ⇌ cardiolipin (14-methyl-pentadecanoyl, iso-C16) + Glycerol  (cytosol)
   Genes: ECP03047779_RS07015 or ECP03047779_RS04385
   MetaNetX MNXR80561

26. isoheptadecanoyl-cardiolipin synthase, EC 2.7.8.-
   2 Phosphatidylglycerol (15-methyl-hexadecanoyl, iso-C17) ⇌ cardiolipin (15-methyl-hexadecanoyl, iso-C17) + Glycerol  (cytosol)
   Genes: ECP03047779_RS04385 or ECP03047779_RS07015
   MetaNetX MNXR80556

27. Glycerol dehydrogenase, EC 1.1.1.6
   Glycerol + NAD+ → glycerone + H+ + NADH  (cytosol)
   Genes: ECP03047779_RS03070 or ECP03047779_RS21125
   MetaNetX MNXR69172

28. Glycerol Kinase, EC 2.7.1.30
   ATP + Glycerol → ADP + Glycerol 3-phosphate + H+  (cytosol)
   Genes: ECP03047779_RS20965
   Rhea 21647; KEGG R00847; MetaNetX MNXR100348

29. glycerol-3-phosphate acyltransferase (C12:0), EC 2.3.1.15
   Dodecanoyl-ACP (n-C12:0ACP) + Glycerol 3-phosphate → 1-acyl-sn-glycerol 3-phosphate(2-) + acyl carrier protein  (cytosol)
   Genes: ECP03047779_RS21690 or (ECP03047779_RS06005 and ECP03047779_RS16420)
   MetaNetX MNXR55513

30. 1-tetradecanoyl-sn-glycerol 3-phosphate O-acyltransferase (n-C12:0), EC 2.3.1.51
   1-acyl-sn-glycerol 3-phosphate(2-) + Dodecanoyl-ACP (n-C12:0ACP) → acyl carrier protein + 1,2-didodecanoyl-sn-glycerol 3-phosphate  (cytosol)
   Genes: ECP03047779_RS16170
   MetaNetX MNXR68311

31. CDP-diacylglycerol synthetase (n-C12:0), EC 2.7.7.41
   CTP + H+ + 1,2-didodecanoyl-sn-glycerol 3-phosphate → CDP-1,2-didodecanoylglycerol + Diphosphate  (cytosol)
   Genes: ECP03047779_RS00865 or ECP03047779_RS07815
   MetaNetX MNXR68647

32. CDP-Diacylglycerol pyrophostatase (n-C12:0), EC 3.6.1.26
   CDP-1,2-didodecanoylglycerol + H2O → CMP + 2 H+ + 1,2-didodecanoyl-sn-glycerol 3-phosphate  (cytosol)
   Genes: ECP03047779_RS20925
   MetaNetX MNXR68488

33. Phosphatidylglycerol synthase (n-C12:0), EC 2.7.8.5
   CDP-1,2-didodecanoylglycerol + Glycerol 3-phosphate → CMP + H+ + Phosphatidylglycerophosphate (didodecanoyl, n-C12:0)  (cytosol)
   Genes: ECP03047779_RS07810 or ECP03047779_RS10550
   MetaNetX MNXR69692

34. phosphatidylglycerol phosphate phosphatase (n-C14:0), EC 3.1.3.27
   H2O + Phosphatidylglycerophosphate (didodecanoyl, n-C12:0) → Phosphatidylglycerol (didodecanoyl, n-C12:0) + phosphate  (cytosol)
   Genes: ECP03047779_RS02070 or ECP03047779_RS07305
   MetaNetX MNXR69680

35. Phosphatidylserine syntase (n-C12:0), EC 2.7.8.8
   CDP-1,2-didodecanoylglycerol + L-serine → CMP + H+ + phosphatidylserine (didodecanoyl, n-C12:0)  (cytosol)
   Genes: ECP03047779_RS13720
   MetaNetX MNXR69812

36. Phosphatidylserine decarboxylase (n-C12:0), EC 4.1.1.65
   H+ + phosphatidylserine (didodecanoyl, n-C12:0) → CO2 + phosphatidylethanolamine (didodecanoyl, n-C12:0)  (cytosol)
   Genes: ECP03047779_RS22310
   MetaNetX MNXR84034

37. Lysophospholipase L1 (2-acylglycerophosphotidate, n-C12:0), EC 3.1.1.5
   1-acyl-sn-glycerol 3-phosphate(2-) + H2O → laurate + Glycerol 3-phosphate + H+  (cytosol)
   Genes: ECP03047779_RS20440
   MetaNetX MNXR3269

38. glycerol-3-phosphate acyltransferase (C14:0), EC 2.3.1.15
   Glycerol 3-phosphate + Myristoyl-ACP (n-C14:0ACP) → 1-tetradecanoyl-sn-glycerol 3-phosphate + acyl carrier protein  (cytosol)
   Genes: ECP03047779_RS21690 or (ECP03047779_RS06005 and ECP03047779_RS16420)
   MetaNetX MNXR69065

39. 1-tetradecanoyl-sn-glycerol 3-phosphate O-acyltransferase (n-C14:0), EC 2.3.1.51
   1-tetradecanoyl-sn-glycerol 3-phosphate + Myristoyl-ACP (n-C14:0ACP) → acyl carrier protein + 1,2-ditetradecanoyl-sn-glycerol 3-phosphate  (cytosol)
   Genes: ECP03047779_RS16170
   MetaNetX MNXR81582

40. Lysophospholipase L1 (2-acylglycerophosphotidate, n-C14:0), EC 3.1.1.5
   1-tetradecanoyl-sn-glycerol 3-phosphate + H2O → Glycerol 3-phosphate + H+ + tetradecanoate (n-C14:0)  (cytosol)
   Genes: ECP03047779_RS20440
   MetaNetX MNXR3270

41. glycerol-3-phosphate acyltransferase (C14:1), EC 2.3.1.15
   Glycerol 3-phosphate + cis-tetradec-7-enoyl-[acyl-carrier protein] (n-C14:1) → 1-tetradec-7-enoyl-sn-glycerol 3-phosphate + acyl carrier protein  (cytosol)
   Genes: ECP03047779_RS21690 or (ECP03047779_RS16420 and ECP03047779_RS06005)
   MetaNetX MNXR69066

42. 1-tetradec-7-enoyl-sn-glycerol 3-phosphate O-acyltransferase (n-C14:1), EC 2.3.1.51
   1-tetradec-7-enoyl-sn-glycerol 3-phosphate + cis-tetradec-7-enoyl-[acyl-carrier protein] (n-C14:1) → acyl carrier protein + 1,2-ditetradec-7-enoyl-sn-glycerol 3-phosphate  (cytosol)
   Genes: ECP03047779_RS16170
   MetaNetX MNXR68313

43. CDP-diacylglycerol synthetase (n-C14:1), EC 2.7.7.41
   CTP + H+ + 1,2-ditetradec-7-enoyl-sn-glycerol 3-phosphate → CDP-1,2-ditetradec-7-enoylglycerol + Diphosphate  (cytosol)
   Genes: ECP03047779_RS00865 or ECP03047779_RS07815
   MetaNetX MNXR68649

44. CDP-Diacylglycerol pyrophostatase (n-C14:1), EC 3.6.1.26
   CDP-1,2-ditetradec-7-enoylglycerol + H2O → CMP + 2 H+ + 1,2-ditetradec-7-enoyl-sn-glycerol 3-phosphate  (cytosol)
   Genes: ECP03047779_RS20925
   MetaNetX MNXR68490

45. Phosphatidylglycerol synthase (n-C14:1), EC 2.7.8.5
   CDP-1,2-ditetradec-7-enoylglycerol + Glycerol 3-phosphate → CMP + H+ + Phosphatidylglycerophosphate (ditetradec-7-enoyl, n-C14:1)  (cytosol)
   Genes: ECP03047779_RS10550 or ECP03047779_RS07810
   MetaNetX MNXR69694

46. phosphatidylglycerol phosphate phosphatase (n-C14:1), EC 3.1.3.27
   H2O + Phosphatidylglycerophosphate (ditetradec-7-enoyl, n-C14:1) → Phosphatidylglycerol (ditetradec-7-enoyl, n-C14:1) + phosphate  (cytosol)
   Genes: ECP03047779_RS02070 or ECP03047779_RS07305
   MetaNetX MNXR94244

47. Phosphatidylserine syntase (n-C14:1), EC 2.7.8.8
   CDP-1,2-ditetradec-7-enoylglycerol + L-serine → CMP + H+ + phosphatidylserine (ditetradec-7-enoyl, n-C14:1)  (cytosol)
   Genes: ECP03047779_RS13720
   MetaNetX MNXR69814

48. Phosphatidylserine decarboxylase (n-C14:1), EC 4.1.1.65
   H+ + phosphatidylserine (ditetradec-7-enoyl, n-C14:1) → CO2 + phosphatidylethanolamine (ditetradec-7-enoyl, n-C14:1)  (cytosol)
   Genes: ECP03047779_RS22310
   MetaNetX MNXR94266

49. Lysophospholipase L1 (2-acylglycerophosphotidate, n-C14:1), EC 3.1.1.5
   1-tetradec-7-enoyl-sn-glycerol 3-phosphate + H2O → Glycerol 3-phosphate + H+ + tetradecenoate (n-C14:1)  (cytosol)
   Genes: ECP03047779_RS20440
   MetaNetX MNXR69333

50. glycerol-3-phosphate acyltransferase (C16:0), EC 2.3.1.15
   Glycerol 3-phosphate + Palmitoyl-ACP (n-C16:0ACP) → 1-hexadecanoyl-sn-glycerol 3-phosphate + acyl carrier protein  (cytosol)
   Genes: ECP03047779_RS21690 or (ECP03047779_RS16420 and ECP03047779_RS06005)
   MetaNetX MNXR69067

51. palmitoyl-1-acylglycerol-3-phosphate O-acyltransferase, EC 2.3.1.51
   1-hexadecanoyl-sn-glycerol 3-phosphate + Palmitoyl-CoA (n-C16:0CoA) → CoA + 1,2-dihexadecanoyl-sn-glycerol 3-phosphate  (cytosol)
   Genes: ECP03047779_RS16170
   MetaNetX MNXR94332

52. CDP-diacylglycerol synthetase (n-C16:0), EC 2.7.7.41
   CTP + H+ + 1,2-dihexadecanoyl-sn-glycerol 3-phosphate → CDP-1,2-dihexadecanoylglycerol + Diphosphate  (cytosol)
   Genes: ECP03047779_RS07815 or ECP03047779_RS00865
   MetaNetX MNXR82153

53. CDP-Diacylglycerol pyrophostatase (n-C16:0), EC 3.6.1.26
   CDP-1,2-dihexadecanoylglycerol + H2O → CMP + 2 H+ + 1,2-dihexadecanoyl-sn-glycerol 3-phosphate  (cytosol)
   Genes: ECP03047779_RS20925
   MetaNetX MNXR81885

54. Phosphatidylglycerol synthase (n-C16:0), EC 2.7.8.5
   CDP-1,2-dihexadecanoylglycerol + Glycerol 3-phosphate → CMP + H+ + Phosphatidylglycerophosphate (dihexadecanoyl, n-C16:0)  (cytosol)
   Genes: ECP03047779_RS07810 or ECP03047779_RS10550
   MetaNetX MNXR69695

55. phosphatidylglycerol phosphate phosphatase (n-C16:0), EC 3.1.3.27
   H2O + Phosphatidylglycerophosphate (dihexadecanoyl, n-C16:0) → Phosphatidylglycerol (dihexadecanoyl, n-C16:0) + phosphate  (cytosol)
   Genes: ECP03047779_RS02070 or ECP03047779_RS07305
   MetaNetX MNXR69683

56. Phosphatidylserine syntase (n-C16:0), EC 2.7.8.8
   CDP-1,2-dihexadecanoylglycerol + L-serine → CMP + H+ + phosphatidylserine (dihexadecanoyl, n-C16:0)  (cytosol)
   Genes: ECP03047779_RS13720
   MetaNetX MNXR69815

57. Phosphatidylserine decarboxylase (n-C16:0), EC 4.1.1.65
   H+ + phosphatidylserine (dihexadecanoyl, n-C16:0) → CO2 + phosphatidylethanolamine (dihexadecanoyl, n-C16:0)  (cytosol)
   Genes: ECP03047779_RS22310
   MetaNetX MNXR69804

58. 1-hexadecanoyl-sn-glycerol 3-phosphate O-acyltransferase (n-C16:0), EC 2.3.1.51
   1-hexadecanoyl-sn-glycerol 3-phosphate + Palmitoyl-ACP (n-C16:0ACP) → acyl carrier protein + 1,2-dihexadecanoyl-sn-glycerol 3-phosphate  (cytosol)
   Genes: ECP03047779_RS16170
   MetaNetX MNXR81583

59. Lysophospholipase L1 (2-acylglycerophosphotidate, n-C16:0), EC 3.1.1.5
   1-hexadecanoyl-sn-glycerol 3-phosphate + H2O → Glycerol 3-phosphate + H+ + Hexadecanoate (n-C16:0)  (cytosol)
   Genes: ECP03047779_RS20440
   MetaNetX MNXR69334

60. glycerol-3-phosphate acyltransferase (C16:1), EC 2.3.1.15
   Glycerol 3-phosphate + cis-hexadec-9-enoyl-[acyl-carrier protein] (n-C16:1) → 1-hexadec-9-enoyl-sn-glycerol 3-phosphate + acyl carrier protein  (cytosol)
   Genes: ECP03047779_RS21690 or (ECP03047779_RS06005 and ECP03047779_RS16420)
   MetaNetX MNXR82925

61. 1-hexadec-7-enoyl-sn-glycerol 3-phosphate O-acyltransferase (n-C16:1), EC 2.3.1.51
   1-hexadec-9-enoyl-sn-glycerol 3-phosphate + cis-hexadec-9-enoyl-[acyl-carrier protein] (n-C16:1) → acyl carrier protein + 1,2-dihexadec-9-enoyl-sn-glycerol 3-phosphate  (cytosol)
   Genes: ECP03047779_RS16170
   MetaNetX MNXR81585

62. CDP-diacylglycerol synthetase (n-C16:1), EC 2.7.7.41
   CTP + H+ + 1,2-dihexadec-9-enoyl-sn-glycerol 3-phosphate → CDP-1,2-dihexadec-9-enoylglycerol + Diphosphate  (cytosol)
   Genes: ECP03047779_RS07815 or ECP03047779_RS00865
   MetaNetX MNXR68652

63. CDP-Diacylglycerol pyrophostatase (n-C16:1), EC 3.6.1.26
   CDP-1,2-dihexadec-9-enoylglycerol + H2O → CMP + 2 H+ + 1,2-dihexadec-9-enoyl-sn-glycerol 3-phosphate  (cytosol)
   Genes: ECP03047779_RS20925
   MetaNetX MNXR68493

64. Phosphatidylglycerol synthase (n-C16:1), EC 2.7.8.5
   CDP-1,2-dihexadec-9-enoylglycerol + Glycerol 3-phosphate → CMP + H+ + Phosphatidylglycerophosphate (dihexadec-9-enoyl, n-C16:1)  (cytosol)
   Genes: ECP03047779_RS10550 or ECP03047779_RS07810
   MetaNetX MNXR69697

65. phosphatidylglycerol phosphate phosphatase (n-C16:1), EC 3.1.3.27
   H2O + Phosphatidylglycerophosphate (dihexadec-9-enoyl, n-C16:1) → Phosphatidylglycerol (dihexadec-9-enoyl, n-C16:1) + phosphate  (cytosol)
   Genes: ECP03047779_RS02070 or ECP03047779_RS07305
   MetaNetX MNXR69685

66. Phosphatidylserine syntase (n-C16:1), EC 2.7.8.8
   CDP-1,2-dihexadec-9-enoylglycerol + L-serine → CMP + H+ + phosphatidylserine (dihexadec-9-enoyl, n-C16:1)  (cytosol)
   Genes: ECP03047779_RS13720
   MetaNetX MNXR69816

67. Phosphatidylserine decarboxylase (n-C16:1), EC 4.1.1.65
   H+ + phosphatidylserine (dihexadec-9-enoyl, n-C16:1) → CO2 + phosphatidylethanolamine (dihexadec-9enoyl, n-C16:1)  (cytosol)
   Genes: ECP03047779_RS22310
   MetaNetX MNXR84036

68. Lysophospholipase L1 (2-acylglycerophosphotidate, n-C16:1), EC 3.1.1.5
   1-hexadec-9-enoyl-sn-glycerol 3-phosphate + H2O → Glycerol 3-phosphate + H+ + Hexadecenoate (n-C16:1)  (cytosol)
   Genes: ECP03047779_RS20440
   MetaNetX MNXR80380

69. glycerol-3-phosphate acyltransferase (C18:0), EC 2.3.1.15
   Glycerol 3-phosphate + Octadecanoyl-ACP (n-C18:0ACP) → 1-octadecanoyl-sn-glycerol 3-phosphate + acyl carrier protein  (cytosol)
   Genes: ECP03047779_RS21690 or (ECP03047779_RS06005 and ECP03047779_RS16420)
   MetaNetX MNXR82926

70. stearoyl-1-acylglycerol-3-phosphate O-acyltransferase, EC 2.3.1.51
   1-octadecanoyl-sn-glycerol 3-phosphate + Stearoyl-CoA (n-C18:0CoA) → CoA + 1,2-dioctadecanoyl-sn-glycerol 3-phosphate  (cytosol)
   Genes: ECP03047779_RS16170
   MetaNetX MNXR94334

71. CDP-diacylglycerol synthetase (n-C18:0), EC 2.7.7.41
   CTP + H+ + 1,2-dioctadecanoyl-sn-glycerol 3-phosphate → CDP-1,2-dioctadecanoylglycerol + Diphosphate  (cytosol)
   Genes: ECP03047779_RS07815 or ECP03047779_RS00865
   MetaNetX MNXR82154

72. CDP-Diacylglycerol pyrophostatase (n-C18:0), EC 3.6.1.26
   CDP-1,2-dioctadecanoylglycerol + H2O → CMP + 2 H+ + 1,2-dioctadecanoyl-sn-glycerol 3-phosphate  (cytosol)
   Genes: ECP03047779_RS20925
   MetaNetX MNXR81886

73. Phosphatidylglycerol synthase (n-C18:0), EC 2.7.8.5
   CDP-1,2-dioctadecanoylglycerol + Glycerol 3-phosphate → CMP + H+ + Phosphatidylglycerophosphate (dioctadecanoyl, n-C18:0)  (cytosol)
   Genes: ECP03047779_RS10550 or ECP03047779_RS07810
   MetaNetX MNXR69698

74. phosphatidylglycerol phosphate phosphatase (n-C18:0), EC 3.1.3.27
   H2O + Phosphatidylglycerophosphate (dioctadecanoyl, n-C18:0) → Phosphatidylglycerol (dioctadecanoyl, n-C18:0) + phosphate  (cytosol)
   Genes: ECP03047779_RS02070 or ECP03047779_RS07305
   MetaNetX MNXR69686

75. Phosphatidylserine syntase (n-C18:0), EC 2.7.8.8
   CDP-1,2-dioctadecanoylglycerol + L-serine → CMP + H+ + phosphatidylserine (dioctadecanoyl, n-C18:0)  (cytosol)
   Genes: ECP03047779_RS13720
   MetaNetX MNXR69817

76. Phosphatidylserine decarboxylase (n-C18:0), EC 4.1.1.65
   H+ + phosphatidylserine (dioctadecanoyl, n-C18:0) → CO2 + phosphatidylethanolamine (dioctadecanoyl, n-C18:0)  (cytosol)
   Genes: ECP03047779_RS22310
   MetaNetX MNXR69806

77. 1-octadecanoyl-sn-glycerol 3-phosphate O-acyltransferase (n-C18:0), EC 2.3.1.51
   1-octadecanoyl-sn-glycerol 3-phosphate + Octadecanoyl-ACP (n-C18:0ACP) → acyl carrier protein + 1,2-dioctadecanoyl-sn-glycerol 3-phosphate  (cytosol)
   Genes: ECP03047779_RS16170
   MetaNetX MNXR81586

78. Lysophospholipase L1 (2-acylglycerophosphotidate, n-C18:0), EC 3.1.1.5
   1-octadecanoyl-sn-glycerol 3-phosphate + H2O → Glycerol 3-phosphate + H+ + octadecanoate (n-C18:0)  (cytosol)
   Genes: ECP03047779_RS20440
   MetaNetX MNXR69336

79. glycerol-3-phosphate acyltransferase (C18:1), EC 2.3.1.15
   Glycerol 3-phosphate + cis-octadec-11-enoyl-[acyl-carrier protein] (n-C18:1) → 1-octadec-11-enoyl-sn-glycerol 3-phosphate + acyl carrier protein  (cytosol)
   Genes: ECP03047779_RS21690 or (ECP03047779_RS16420 and ECP03047779_RS06005)
   MetaNetX MNXR82928

80. 1-octadec-7-enoyl-sn-glycerol 3-phosphate O-acyltransferase (n-C18:1), EC 2.3.1.51
   1-octadec-11-enoyl-sn-glycerol 3-phosphate + cis-octadec-11-enoyl-[acyl-carrier protein] (n-C18:1) → acyl carrier protein + 1,2-dioctadec-11-enoyl-sn-glycerol 3-phosphate  (cytosol)
   Genes: ECP03047779_RS16170
   MetaNetX MNXR81588

81. CDP-diacylglycerol synthetase (n-C18:1), EC 2.7.7.41
   CTP + H+ + 1,2-dioctadec-11-enoyl-sn-glycerol 3-phosphate → CDP-1,2-dioctadec-11-enoylglycerol + Diphosphate  (cytosol)
   Genes: ECP03047779_RS00865 or ECP03047779_RS07815
   MetaNetX MNXR68654

82. CDP-Diacylglycerol pyrophostatase (n-C18:1), EC 3.6.1.26
   CDP-1,2-dioctadec-11-enoylglycerol + H2O → CMP + 2 H+ + 1,2-dioctadec-11-enoyl-sn-glycerol 3-phosphate  (cytosol)
   Genes: ECP03047779_RS20925
   MetaNetX MNXR68495

83. Phosphatidylglycerol synthase (n-C18:1), EC 2.7.8.5
   CDP-1,2-dioctadec-11-enoylglycerol + Glycerol 3-phosphate → CMP + H+ + Phosphatidylglycerophosphate (dioctadec-11-enoyl, n-C18:1)  (cytosol)
   Genes: ECP03047779_RS07810 or ECP03047779_RS10550
   MetaNetX MNXR69699

84. phosphatidylglycerol phosphate phosphatase (n-C18:1), EC 3.1.3.27
   H2O + Phosphatidylglycerophosphate (dioctadec-11-enoyl, n-C18:1) → Phosphatidylglycerol (dioctadec-11-enoyl, n-C18:1) + phosphate  (cytosol)
   Genes: ECP03047779_RS02070 or ECP03047779_RS07305
   MetaNetX MNXR69687

85. Phosphatidylserine syntase (n-C18:1), EC 2.7.8.8
   CDP-1,2-dioctadec-11-enoylglycerol + L-serine → CMP + H+ + phosphatidylserine (dioctadec-11-enoyl, n-C18:1)  (cytosol)
   Genes: ECP03047779_RS13720
   MetaNetX MNXR69818

86. Phosphatidylserine decarboxylase (n-C18:1), EC 4.1.1.65
   H+ + phosphatidylserine (dioctadec-11-enoyl, n-C18:1) → CO2 + phosphatidylethanolamine (dioctadec-11-enoyl, n-C18:1)  (cytosol)
   Genes: ECP03047779_RS22310
   MetaNetX MNXR69807

87. Lysophospholipase L1 (2-acylglycerophosphotidate, n-C18:1), EC 3.1.1.5
   1-octadec-11-enoyl-sn-glycerol 3-phosphate + H2O → Glycerol 3-phosphate + H+ + octadecenoate (n-C18:1)  (cytosol)
   Genes: ECP03047779_RS20440
   MetaNetX MNXR69337

88. anteisopentadecanoyl-glycerol-3-phosphate O-acyltransferase, EC 2.3.1.15
   fa4coa,Anteiso-C15:0 CoA Anteisopentadecanoyl-CoA + Glycerol 3-phosphate + H+ → 1-anteisopentadecanoyl-sn-glycerol 3-phosphate (12-methyl-tetradecanoyl, anteiso-C15) + CoA  (cytosol)
   Genes: ECP03047779_RS21690 or (ECP03047779_RS06005 and ECP03047779_RS16420)
   MetaNetX MNXR28666

89. anteisopentadecanoyl-1-acylglycerol-3-phosphate O-acyltransferase, EC 2.3.1.51
   1-anteisopentadecanoyl-sn-glycerol 3-phosphate (12-methyl-tetradecanoyl, anteiso-C15) + fa4coa,Anteiso-C15:0 CoA Anteisopentadecanoyl-CoA → CoA + H+ + 1,2-dianteisopentadecanoyl-sn-glycerol 3-phosphate (12-methyl-tetradecanoyl, anteiso-C15)  (cytosol)
   Genes: ECP03047779_RS16170
   MetaNetX MNXR28675

90. anteisopentadecanoyl-phosphatidate cytidylyltransferase, EC 2.7.7.41
   CTP + H+ + 1,2-dianteisopentadecanoyl-sn-glycerol 3-phosphate (12-methyl-tetradecanoyl, anteiso-C15) → CDP-1,2-dianteisopentadecanoylglycerol (12-methyl-tetradecanoyl, anteiso-C15) + Diphosphate  (cytosol)
   Genes: ECP03047779_RS00865 or ECP03047779_RS07815
   MetaNetX MNXR80505

91. anteisopentadecanoyl-CDPdiacylglycerolsn-glycerol-3-phosphate 3-phosphatidyltransferase, EC 2.7.8.5
   CDP-1,2-dianteisopentadecanoylglycerol (12-methyl-tetradecanoyl, anteiso-C15) + Glycerol 3-phosphate → CMP + H+ + Phosphatidylglycerophosphate (12-methyl-tetradecanoyl, anteiso-C15)  (cytosol)
   Genes: ECP03047779_RS10550 or ECP03047779_RS07810
   MetaNetX MNXR28720

92. anteisopentadecanoyl-Phosphatidylglycerophosphate phosphohydrolase, EC 3.1.3.27
   H2O + Phosphatidylglycerophosphate (12-methyl-tetradecanoyl, anteiso-C15) → Phosphatidylglycerol (12-methyl-tetradecanoyl, anteiso-C15) + phosphate  (cytosol)
   Genes: ECP03047779_RS02070 or ECP03047779_RS07305
   MetaNetX MNXR28726

93. anteisopentadecanoyl-CDPdiacylglycerol-serine O-phosphatidyltransferase, EC 2.7.8.8
   CDP-1,2-dianteisopentadecanoylglycerol (12-methyl-tetradecanoyl, anteiso-C15) + L-serine → CMP + H+ + Phosphatidylserine (12-methyl-tetradecanoyl, anteiso-C15)  (cytosol)
   Genes: ECP03047779_RS13720
   MetaNetX MNXR28687

94. anteisopentadecanoyl-phosphatidylserine decarboxylase, EC 4.1.1.65
   H+ + Phosphatidylserine (12-methyl-tetradecanoyl, anteiso-C15) → CO2 + Phosphatidylethanolamine (12-methyl-tetradecanoyl, anteiso-C15)  (cytosol)
   Genes: ECP03047779_RS22310
   MetaNetX MNXR28693

95. anteisoheptadecanoyl-glycerol-3-phosphate O-acyltransferase, EC 2.3.1.15
   fa12coa,Anteiso-C17:0 CoA Anteisoheptadecanoyl-CoA + Glycerol 3-phosphate → 1-anteisoheptadecanoyl-sn-glycerol 3-phosphate (14-methyl-hexadecanoyl, anteiso-C17) + CoA  (cytosol)
   Genes: ECP03047779_RS21690 or (ECP03047779_RS06005 and ECP03047779_RS16420)
   MetaNetX MNXR28663

96. anteisoheptadecanoyl-1-acylglycerol-3-phosphate O-acyltransferase, EC 2.3.1.51
   1-anteisoheptadecanoyl-sn-glycerol 3-phosphate (14-methyl-hexadecanoyl, anteiso-C17) + fa12coa,Anteiso-C17:0 CoA Anteisoheptadecanoyl-CoA → CoA + 1,2-dianteisoheptadecanoyl-sn-glycerol 3-phosphate (14-methyl-hexadecanoyl, anteiso-C17)  (cytosol)
   Genes: ECP03047779_RS16170
   MetaNetX MNXR28671

97. anteisoheptadecanoyl-phosphatidate cytidylyltransferase, EC 2.7.7.41
   CTP + H+ + 1,2-dianteisoheptadecanoyl-sn-glycerol 3-phosphate (14-methyl-hexadecanoyl, anteiso-C17) → CDP-1,2-dianteisoheptadecanoylglycerol (14-methyl-hexadecanoyl, anteiso-C17) + Diphosphate  (cytosol)
   Genes: ECP03047779_RS00865 or ECP03047779_RS07815
   MetaNetX MNXR80502

Subsystem: Glycerophospholipid metabolism